One subsystem of The Consensus Genome-Scale Metabolic Model of Yeast (hongzhonglu/digital_cell_course), a genome-scale metabolic model of Saccharomyces cerevisiae S288C: 10 reactions and 7 genes.

reaction | equation | compartment | EC | gene rule | PMID
ATP phosphoribosyltransferase | ATP + PRPP => 5-phosphoribosyl-ATP + diphosphate | cytoplasm | 2.4.2.17 | HIS1 [YER055C] | -
phosphoribosyl-ATP pyrophosphatase | 5-phosphoribosyl-ATP + H2O => 1-(5-phosphoribosyl)-5'-AMP + diphosphate + H+ | cytoplasm | 1.1.1.23, 3.5.4.19, 3.6.1.31 | HIS4 [YCL030C] | -
phosphoribosyl-AMP cyclohydrolase | 1-(5-phosphoribosyl)-5'-AMP + H2O => 1-(5-phospho-D-ribosyl)-5-[(5-phospho-D-ribosylamino)methylideneamino]imidazole-4-carboxamide | cytoplasm | 1.1.1.23, 3.5.4.19, 3.6.1.31 | HIS4 [YCL030C] | 7049842
1-(5-phosphoribosyl)-5-[(5-phosphoribosylamino)methylideneamino)imidazole-4-carboxamide isomerase | 1-(5-phospho-D-ribosyl)-5-[(5-phospho-D-ribosylamino)methylideneamino]imidazole-4-carboxamide => 5-[(5-phospho-1-deoxy-D-ribulos-1-ylamino)methylideneamino]-1-(5-phospho-D-ribosyl)imidazole-4-carboxamide | cytoplasm | 5.3.1.16 | HIS6 [YIL020C] | -
Imidazole-glycerol-3-phosphate synthase | 5-[(5-phospho-1-deoxy-D-ribulos-1-ylamino)methylideneamino]-1-(5-phospho-D-ribosyl)imidazole-4-carboxamide + L-glutamine => AICAR + D-erythro-1-(imidazol-4-yl)glycerol 3-phosphate + H+ + L-glutamate | cytoplasm | 2.4.2.-, 4.1.3.- | HIS7 [YBR248C] | -
imidazoleglycerol-phosphate dehydratase | D-erythro-1-(imidazol-4-yl)glycerol 3-phosphate => 3-(imidazol-4-yl)-2-oxopropyl dihydrogen phosphate + H2O | cytoplasm | 4.2.1.19 | HIS3 [YOR202W] | -
histidinol-phosphate transaminase | 3-(imidazol-4-yl)-2-oxopropyl dihydrogen phosphate + L-glutamate => 2-oxoglutarate + L-histidinol phosphate | cytoplasm | 2.6.1.9 | HIS5 [YIL116W] | -
histidinol-phosphatase | H2O + L-histidinol phosphate => L-histidinol + phosphate | cytoplasm | 3.1.3.15 | HIS2 [YFR025C] | -
histidinol dehydrogenase | H2O + L-histidinol + 2 NAD => 3 H+ + L-histidine + 2 NADH | cytoplasm | 1.1.1.23, 3.5.4.19, 3.6.1.31 | HIS4 [YCL030C] | -
raffinose invertase | H2O + raffinose => D-fructose + melibiose | extracellular | - | - | 4967422

Subsystem: Histidine metabolism